A KEGG organism pathway
Organism: Aeromonas sp. ASNIH3 (Prokaryotes > Bacteria > other Gammaproteobacteria > Aeromonas)
Genes are placed on KEGG's reference pathway by orthology. The organism may not use every step.

## Reaction sequence 1 (genes listed for only part of it)
Step 1: UDP-N-acetyl-alpha-D-glucosamine => UDP-3-O-(3-hydroxytetradecanoyl)-N-acetylglucosamine. (3R)-3-Hydroxytetradecanoyl-[acyl-carrier protein] + UDP-N-acetyl-alpha-D-glucosamine <=> Acyl-carrier protein + UDP-3-O-(3-hydroxytetradecanoyl)-N-acetylglucosamine (R04567, EC 2.3.1.129). Catalysed by UDP-N-acetylglucosamine acyltransferase: C2U39_16525.
Step 2: UDP-3-O-(3-hydroxytetradecanoyl)-N-acetylglucosamine => UDP-3-O-(3-hydroxytetradecanoyl)-D-glucosamine. UDP-3-O-(3-hydroxytetradecanoyl)-N-acetylglucosamine + H2O <=> UDP-3-O-(3-hydroxytetradecanoyl)-D-glucosamine + Acetate (R04587, EC 3.5.1.108). Catalysed by UDP-3-O-[3-hydroxymyristoyl] N-acetylglucosamine deacetylase: lpxC (C2U39_02655).
Step 3: UDP-3-O-(3-hydroxytetradecanoyl)-D-glucosamine => UDP-2,3-bis(3-hydroxytetradecanoyl)glucosamine. UDP-3-O-(3-hydroxytetradecanoyl)-D-glucosamine + (3R)-3-Hydroxytetradecanoyl-[acyl-carrier protein] <=> UDP-2,3-bis(3-hydroxytetradecanoyl)glucosamine + Acyl-carrier protein (R04550, EC 2.3.1.191). Catalysed by UDP-3-O-[3-hydroxymyristoyl] glucosamine N-acyltransferase: lpxD (C2U39_16535).
Step 4: UDP-2,3-bis(3-hydroxytetradecanoyl)glucosamine => Lipid X. UDP-2,3-bis(3-hydroxytetradecanoyl)glucosamine + H2O <=> UMP + Lipid X (R04549, EC 3.6.1.54). Catalysed by UDP-2,3-diacylglucosamine hydrolase: lpxH (C2U39_13595).
Step 5: UDP-2,3-bis(3-hydroxytetradecanoyl)glucosamine + Lipid X => Lipid A disaccharide. UDP-2,3-bis(3-hydroxytetradecanoyl)glucosamine + Lipid X <=> UDP + Lipid A disaccharide (R04606, EC 2.4.1.182). Catalysed by lipid-A-disaccharide synthase: C2U39_16520.
Step 6: Lipid A disaccharide => 2,3,2'3'-Tetrakis(3-hydroxytetradecanoyl)-D-glucosaminyl-1,6-beta-D-glucosamine 1,4'-bisphosphate. ATP + Lipid A disaccharide <=> ADP + 2,3,2'3'-Tetrakis(3-hydroxytetradecanoyl)-D-glucosaminyl-1,6-beta-D-glucosamine 1,4'-bisphosphate (R04657, EC 2.7.1.130). Catalysed by tetraacyldisaccharide 4'-kinase: C2U39_13945.
Step 7: 2,3,2'3'-Tetrakis(3-hydroxytetradecanoyl)-D-glucosaminyl-1,6-beta-D-glucosamine 1,4'-bisphosphate => 3-Deoxy-D-manno-octulosonyl-lipid IV(A). 2,3,2'3'-Tetrakis(3-hydroxytetradecanoyl)-D-glucosaminyl-1,6-beta-D-glucosamine 1,4'-bisphosphate + CMP-3-deoxy-D-manno-octulosonate <=> 3-Deoxy-D-manno-octulosonyl-lipid IV(A) + CMP (R04658, EC 2.4.99.12). Catalysed by 3-deoxy-D-manno-octulosonic-acid transferase: C2U39_21020.
Step 8: 3-Deoxy-D-manno-octulosonyl-lipid IV(A) => KDO2-lipid IVA. 3-Deoxy-D-manno-octulosonyl-lipid IV(A) + CMP-3-deoxy-D-manno-octulosonate <=> KDO2-lipid IVA + CMP (R05074, EC 2.4.99.13). Catalysed by 3-deoxy-D-manno-octulosonic-acid transferase: C2U39_21020.
Step 9: KDO2-lipid IVA => Lauroyl-KDO2-lipid IV(A). Reaction R05146. No gene is listed for this step.
Step 10: Lauroyl-KDO2-lipid IV(A) => KDO2-lipid A. Tetradecanoyl-[acp] + Lauroyl-KDO2-lipid IV(A) <=> KDO2-lipid A + Acyl-carrier protein (R05075, EC 2.3.1.243). Catalysed by lauroyl-Kdo2-lipid IVA myristoyltransferase: C2U39_10085.

## Further reactions
- 1-Dephospho-KDO2-lipid A => 1-PEtN-KDO2-lipid A. Phosphatidylethanolamine + 1-Dephospho-KDO2-lipid A <=> Diacylglycerol + 1-PEtN-KDO2-lipid A (R12202, EC 2.7.8.43). Catalysed by lipid A ethanolaminephosphotransferase: C2U39_07155.
- 3-Deoxy-D-manno-octulosonyl-lipid IV(A) => 4-O-Phospho-alpha-Kdo-(2->6)-lipid IVA. 3-Deoxy-D-manno-octulosonyl-lipid IV(A) + ATP <=> 4-O-Phospho-alpha-Kdo-(2->6)-lipid IVA + ADP (R09767, EC 2.7.1.166). Catalysed by 3-deoxy-D-manno-octulosonic acid kinase: C2U39_22425.
- (9Z)-Hexadec-9-enoyl-KDO2-lipid IV(A) => Palmitoleoyl-myristoyl-KDO2-lipid A. Tetradecanoyl-[acp] + (9Z)-Hexadec-9-enoyl-KDO2-lipid IV(A) <=> Palmitoleoyl-myristoyl-KDO2-lipid A + Acyl-carrier protein (R12197, EC 2.3.1.243). Catalysed by lauroyl-Kdo2-lipid IVA myristoyltransferase: C2U39_10085.
- KDO2-lipid A => KDO2-lipid A 1-diphosphate. di-trans,poly-cis-Undecaprenyl diphosphate + KDO2-lipid A <=> di-trans,poly-cis-Undecaprenyl phosphate + KDO2-lipid A 1-diphosphate (R11186, EC 2.7.4.29). Catalysed by Kdo2-lipid A phosphotransferase: C2U39_04120.
- KDO2-lipid A => KDO2-lipid A 1-(2-aminoethyl diphosphate). Phosphatidylethanolamine + KDO2-lipid A <=> Diacylglycerol + KDO2-lipid A 1-(2-aminoethyl diphosphate) (R11555, EC 2.7.8.43). Catalysed by lipid A ethanolaminephosphotransferase: C2U39_07155.
- KDO2-lipid A 1-(2-aminoethyl diphosphate) => KDO2-lipid A 1,4'-bis(2-aminoethyl diphosphate). Phosphatidylethanolamine + KDO2-lipid A 1-(2-aminoethyl diphosphate) <=> Diacylglycerol + KDO2-lipid A 1,4'-bis(2-aminoethyl diphosphate) (R11557, EC 2.7.8.43). Catalysed by lipid A ethanolaminephosphotransferase: C2U39_07155.
- 3-Deoxy-D-manno-octulosonyl-lipid IV(A) + CMP-3-deoxy-D-manno-octulosonate <=> Di[3-deoxy-D-manno-octulosonyl]-lipid IV(A) + CMP (R06285, EC 2.4.99.13). Catalysed by 3-deoxy-D-manno-octulosonic-acid transferase: C2U39_21020.

## Other genes on the map
- C2U39_01885: lipid
- C2U39_10080: lipid
- waaF (C2U39_21025): lipopolysaccharide heptosyltransferase II [K02843; EC 2.4.99.24]
- C2U39_21300: ligase [K02847; EC 2.4.99.26]
- C2U39_21280: glycosyltransferase family 9 protein

This pathway is Lipopolysaccharide biosynthesis - Aeromonas sp. ASNIH3.
KEGG pathway aea00540
Class: Metabolism > Glycan biosynthesis and metabolism

## Modules complete in this genome
- KDO2-lipid A biosynthesis, Raetz pathway, LpxL-LpxM type (M00060)
